Stanieria-Cyanosphaera (paromita98/RECONSTRUCTION-OF-GENOME-SCALE-METABOLIC-MODEL): TCA cycle I (prokaryotic)
Organism: Stanieria cyanosphaera
28 reactions and 7 genes.

1. (S)-Malate:oxygen oxidoreductase, EC 1.1.5.4, 1.1.3.3
   O2 + L-Malate => H2O2 + Oxaloacetate  (cytosol)
   Genes: NC_019748_1_4227751_4229052

2. acetyl-CoA:oxaloacetate C-acetyltransferase (thioester-hydrolysing), EC 2.3.3.3, 2.3.3.16, 2.3.3.1, 4.1.3.7
   H2O + Acetyl-CoA + Oxaloacetate => H+ + CoA + Citrate  (cytosol)
   Genes: NC_019748_1_1416239_1415154

3. citrate hydroxymutase, EC 4.2.1.3, 4.2.1.4
   Citrate <=> Isocitrate  (cytosol)
   Genes: NC_019748_1_3231240_3233834

4. Isocitrate:NADP+ oxidoreductase (decarboxylating), EC 1.1.1.42
   NADP + Isocitrate => CO2 + 2-Oxoglutarate + NADPH  (cytosol)
   Genes: NC_019748_1_4218202_4216796

5. Isocitrate:NADP+ oxidoreductase (decarboxylating), EC 1.1.1.42
   NADP + Isocitrate <=> H+ + NADPH + Oxalosuccinate  (cytosol)
   Genes: NC_019748_1_4218202_4216796

6. oxalosuccinate carboxy-lyase (2-oxoglutarate-forming), EC 1.1.1.42
   H+ + Oxalosuccinate => CO2 + 2-Oxoglutarate  (cytosol)
   Genes: NC_019748_1_4218202_4216796

7. Isocitrate:NADP+ oxidoreductase, EC 1.1.1.42
   NADP + D-threo-Isocitric acid <=> H+ + NADPH + Oxalosuccinate  (cytosol)
   Genes: NC_019748_1_4218202_4216796

8. Isocitrate:NADP+ oxidoreductase, EC 1.1.1.42
   NADP + D-erythro-Isocitric acid <=> H+ + NADPH + Oxalosuccinate  (cytosol)
   Genes: NC_019748_1_4218202_4216796

9. isocitrate hydro-lyase (cis-aconitate-forming), EC 4.2.1.3, 4.2.1.4
   Isocitrate <=> H2O + cis-Aconitate  (cytosol)
   Genes: NC_019748_1_3231240_3233834

10. citrate hydro-lyase (cis-aconitate-forming), EC 4.2.1.3, 4.2.1.4
   Citrate <=> H2O + cis-Aconitate  (cytosol)
   Genes: NC_019748_1_3231240_3233834

11. isocitrate hydro-lyase (cis-aconitate-forming), EC 4.2.1.3, 4.2.1.4
   D-threo-Isocitric acid <=> H2O + cis-Aconitate  (cytosol)
   Genes: NC_019748_1_3231240_3233834

12. isocitrate hydro-lyase (cis-aconitate-forming), EC 4.2.1.3, 4.2.1.4
   D-erythro-Isocitric acid <=> H2O + cis-Aconitate  (cytosol)
   Genes: NC_019748_1_3231240_3233834

13. citrate hydroxymutase, EC 4.2.1.3, 4.2.1.4
   Citrate <=> D-threo-Isocitric acid  (cytosol)
   Genes: NC_019748_1_3231240_3233834

14. Isocitrate:NADP+ oxidoreductase (decarboxylating), EC 1.1.1.42
   NADP + D-threo-Isocitric acid => CO2 + 2-Oxoglutarate + NADPH  (cytosol)
   Genes: NC_019748_1_4218202_4216796

15. citrate hydroxymutase, EC 4.2.1.3, 4.2.1.4
   Citrate <=> D-erythro-Isocitric acid  (cytosol)
   Genes: NC_019748_1_3231240_3233834

16. Isocitrate:NADP+ oxidoreductase (decarboxylating), EC 1.1.1.42
   NADP + D-erythro-Isocitric acid => CO2 + 2-Oxoglutarate + NADPH  (cytosol)
   Genes: NC_019748_1_4218202_4216796

17. (S)-malate hydro-lyase (fumarate-forming), EC 4.2.1.2
   L-Malate <=> H2O + Fumarate  (cytosol)
   Genes: NC_019748_1_273229_274602

18. fumarate reductase, EC 1.3.5.1
   Fumarate + Menaquinol 8 => Succinate + Menaquinone 8  (cytosol)
   Genes: NC_019748_1_1570805_1570092 and NC_019748_1_2134632_2136218

19. Succinate:CoA ligase (ADP-forming), EC 6.2.1.5
   ATP + CoA + Succinate <=> Phosphate + ADP + Succinyl-CoA  (cytosol)

20. fumarate reductase complex (i.e. FRD, involved in anaerobic respiration, repressed in aerobic respiration), EC 1.3.5.1
   Succinate + Ubiquinone-8 => Fumarate + Ubiquinol-8  (cytosol)
   Genes: NC_019748_1_2134632_2136218

21. fumarate reductase, EC 1.3.5.1
   Fumarate + 2-Demethylmenaquinol 8 => Succinate + 2-Demethylmenaquinone 8  (cytosol)
   Genes: NC_019748_1_1570805_1570092 and NC_019748_1_2134632_2136218

22. Succinic dehydrogenase, EC 1.3.5.1
   Succinate + Ubiquinone-6 => Fumarate + Ubiquinol-6  (cytosol)
   Genes: NC_019748_1_2134632_2136218

23. succinate dehydrogenase (menaquinol 7:0 proton), EC 1.3.5.1
   Fumarate [cytosol] + mql7 [extracellular space] <=> Succinate [cytosol] + Menaquinone 7 [extracellular space]
   Genes: NC_019748_1_1570805_1570092 and NC_019748_1_2134632_2136218

24. succinate dehydrogenase (methylmenaquinol 7: 0proton), EC 1.3.5.1
   Fumarate [cytosol] + methymenaquinol 7 [extracellular space] => Succinate [cytosol] + methylmenaquinone 7 [extracellular space]
   Genes: NC_019748_1_1570805_1570092 and NC_019748_1_2134632_2136218

25. Malate dehydrogenase (menaquinone 8 as acceptor), EC 1.1.5.4, 1.1.3.3
   L-Malate + Menaquinone 8 => Oxaloacetate + Menaquinol 8  (cytosol)
   Genes: NC_019748_1_4227751_4229052

26. Itaconate:CoA ligase (ADP-forming), EC 6.2.1.5
   H+ + ATP + CoA + Itaconate <=> Phosphate + ADP + Itaconyl-CoA  (cytosol)

27. FAD-dependent malate dehydrogenase, EC 1.1.5.4, 1.1.3.3
   L-Malate + Ubiquinone-8 => Oxaloacetate + Ubiquinol-8  (cytosol)
   Genes: NC_019748_1_4227751_4229052

28. MDH4, EC 1.1.5.4, 1.1.3.3
   L-Malate + Menaquinone6 => Oxaloacetate + Menaquinol6  (cytosol)
   Genes: NC_019748_1_4227751_4229052

Genes: NC_019748_1_4218202_4216796, NC_019748_1_1416239_1415154, NC_019748_1_4227751_4229052, NC_019748_1_273229_274602, NC_019748_1_3231240_3233834, NC_019748_1_1570805_1570092, NC_019748_1_2134632_2136218